Starch and sucrose metabolism in Ruminococcaceae nov ERR1022483
Subsystem of AGORA2 Ruminococcaceae nov ERR1022483, a genome-scale metabolic model of Ruminococcaceae nov ERR1022483, version 2.01. It holds 4 reactions and 5 genes.

1. glycogen synthase (ADPGlc) (GLCS1), EC 2.4.1.21
   ADP alpha-D-glucoside(2-) → ADP + Glycogen + H+  (cytosol)
   Genes: ERR1022483.contigs.RAST.CDS.80
   MetaNetX MNXR80378

2. glycogen phosphorylase (GLCP)
   Glycogen + phosphate → D-Glucose 1-phosphate  (cytosol)
   Genes: ERR1022483.contigs.RAST.CDS.92 or ERR1022483.contigs.RAST.CDS.581
   MetaNetX MNXR93939

3. maltose trehalose isomerase (MTI), EC 5.4.99.16
   Trehalose ⇌ Maltose  (cytosol)
   Genes: ERR1022483.contigs.RAST.CDS.1674
   MetaNetX MNXR3648

4. Alpha-Glucosidase (MALT), EC 3.2.1.20
   H2O + Maltose → 2 D-glucose  (cytosol)
   Genes: ERR1022483.contigs.RAST.CDS.383
   KEGG R00028; MetaNetX MNXR101350